Mada106 (Talon-Jost/SynCom): gamma-hexachlorocyclohexane degradation
Organism: an organism or community that the file does not name
3 reactions and 6 genes.

1. 3-oxoadipate:NAD+ oxidoreductase (rxn02141_c0), EC 1.3.1.32
   H+ + NADH + Maleylacetate => NAD + 3-Oxoadipate  (cytosol)
   Genes: gnl_DSMZ_unitig_0_quiver_consensus_1021417_1022877 or gnl_DSMZ_unitig_0_quiver_consensus_1032980_1034398 or gnl_DSMZ_unitig_0_quiver_consensus_1567961_1566486 or gnl_DSMZ_unitig_0_quiver_consensus_2459018_2457528 or gnl_DSMZ_unitig_0_quiver_consensus_2879809_2881311 or gnl_DSMZ_unitig_0_quiver_consensus_3071914_3070475

2. 3-oxoadipate:NADP+ oxidoreductase (rxn02142_c0), EC 1.3.1.32
   H+ + NADPH + Maleylacetate => NADP + 3-Oxoadipate  (cytosol)
   Genes: gnl_DSMZ_unitig_0_quiver_consensus_1021417_1022877 or gnl_DSMZ_unitig_0_quiver_consensus_1032980_1034398 or gnl_DSMZ_unitig_0_quiver_consensus_1567961_1566486 or gnl_DSMZ_unitig_0_quiver_consensus_2459018_2457528 or gnl_DSMZ_unitig_0_quiver_consensus_2879809_2881311 or gnl_DSMZ_unitig_0_quiver_consensus_3071914_3070475

3. maleylacetate reductase (rxn16086_c0), EC 1.3.1.32
   H+ + NADH + 5-Methylmaleylacetate => NAD + 2-Methyl-3-oxoadipate  (cytosol)
   Genes: gnl_DSMZ_unitig_0_quiver_consensus_1021417_1022877 or gnl_DSMZ_unitig_0_quiver_consensus_1032980_1034398 or gnl_DSMZ_unitig_0_quiver_consensus_1567961_1566486 or gnl_DSMZ_unitig_0_quiver_consensus_2459018_2457528 or gnl_DSMZ_unitig_0_quiver_consensus_2879809_2881311 or gnl_DSMZ_unitig_0_quiver_consensus_3071914_3070475

Genes: gnl_DSMZ_unitig_0_quiver_consensus_1021417_1022877, gnl_DSMZ_unitig_0_quiver_consensus_1032980_1034398, gnl_DSMZ_unitig_0_quiver_consensus_1567961_1566486, gnl_DSMZ_unitig_0_quiver_consensus_2459018_2457528, gnl_DSMZ_unitig_0_quiver_consensus_2879809_2881311, gnl_DSMZ_unitig_0_quiver_consensus_3071914_3070475